AGORA 1.03 Serratia fonticola RB-25: Selenoamino acid metabolism
Organism: Serratia fonticola RB-25
3 reactions and 4 genes.

1. Se-Adenosylselenohomocysteine Hydrolase (SEAHCYSHYD), EC 3.3.1.1
   Water + Se-Adenosylselenohomocysteine → Adenosine + Selenohomocysteine  (cytosol)
   Genes: g.214943.CDS.4476 or g.214943.CDS.2781

2. Selanocystathionine Beta-Synthase (SELCYSTS), EC 4.2.1.22
   Selenohomocysteine + L-serine → Water + Selenocystathionine  (cytosol)
   Genes: g.214943.CDS.501

3. Selenophosphate Synthase (SELNPS), EC 2.7.9.3
   ATP + Water + Selenide → AMP + hydrogenphosphate + Selenophosphate  (cytosol)
   Genes: g.214943.CDS.742

Genes: g.214943.CDS.4476, g.214943.CDS.2781, g.214943.CDS.501, g.214943.CDS.742